guanosine nucleotides degradation III in an organism or community that the file does not name
Subsystem of output_pathwaytools_HS (PaulineGHG/aucomana), a genome-scale metabolic model of an organism or community that the file does not name. It holds 4 reactions and 9 genes.

1. multifunctional protein SurE
   GMP + H2O -> guanosine + phosphate  (cytosol)
   Genes: (CP000802_1_2429) or (CP000802_1_0557) or (CP000802_1_2873) or (CP000802_1_4606)

2. purine nucleoside phosphorylase
   guanosine + phosphate <-> guanine + α-D-ribose-1-phosphate  (cytosol)
   Genes: CP000802_1_4617

3. guanine deaminase
   H+ + H2O + guanine -> ammonium + xanthine  (cytosol)
   Genes: CP000802_1_3038

4. xanthine dehydrogenase, iron-sulfur binding subunit
   xanthine + H2O + NAD+ <-> urate + NADH + H+  (cytosol)
   Genes: (CP000802_1_3021) or (CP000802_1_3022) or (CP000802_1_3023)

Genes: CP000802_1_3038, CP000802_1_2429, CP000802_1_0557, CP000802_1_2873, CP000802_1_4606, CP000802_1_4617, CP000802_1_3021, CP000802_1_3022, CP000802_1_3023